One subsystem of acAMD-5_SEED_model (celawson87/reverseEcology), a genome-scale metabolic model of an organism or community that the file does not name: 14 reactions and 12 genes.
The model file names no subsystems; reactions are grouped by the subsystem or pathway that their identifiers have in BiGG, VMH, KEGG or MetaCyc, so a group may be only a fragment of its pathway.

- L-Proline + NAD ⇌ H+ + NADH + 1-Pyrroline-5-carboxylate in the cytosol_0. L-Proline:NAD+ 5-oxidoreductase (EC 1.5.1.2), encoded by kb|g.261693.CDS.819.
- NADP + L-Proline ⇌ H+ + 1-Pyrroline-5-carboxylate + NADPH in the cytosol_0. L-Proline:NADP+ 5-oxidoreductase (EC 1.5.1.2), encoded by kb|g.261693.CDS.819.
- 2-Oxoglutarate + N-Acetylornithine ⇌ 2-Acetamido-5-oxopentanoate + L-Glutamate in the cytosol_0. N2-Acetyl-L-ornithine:2-oxoglutarate aminotransferase (EC 2.6.1.11), encoded by kb|g.261693.CDS.305.
- H+ + ATP + L-Glutamate ⇌ L-Glutamyl 5-phosphate + ADP in the cytosol_0. ATP:L-glutamate 5-phosphotransferase (EC 2.7.2.11), encoded by kb|g.261693.CDS.1181.
- L-Glutamyl 5-phosphate + NADPH → L-Glutamate5-semialdehyde + NADP + Phosphate in the cytosol_0. L-Glutamate-5-semialdehyde:NADP+ 5-oxidoreductase (phosphorylationg) (EC 1.2.1.41), encoded by kb|g.261693.CDS.1182.
- L-Glutamate5-semialdehyde → H+ + H2O + 1-Pyrroline-5-carboxylate in the cytosol_0. L-glutamate 5-semialdehyde dehydratase (spontaneous), encoded by unknown gene.
- L-Glutamate + Acetyl-CoA → H+ + N-Acetyl-L-glutamate + CoA in the cytosol_0. Acetyl-CoA:L-glutamate N-acetyltransferase (EC 2.3.1.1), encoded by kb|g.261693.CDS.303.
- L-Glutamate + N-Acetylornithine ⇌ Ornithine + N-Acetyl-L-glutamate in the cytosol_0. N2-Acetyl-L-ornithine:L-glutamate N-acetyltransferase (EC 2.3.1.35), encoded by kb|g.261693.CDS.303.
- Ornithine + Carbamoylphosphate → 2 H+ + Phosphate + Citrulline in the cytosol_0. Carbamoyl-phosphate:L-ornithine carbamoyltransferase (EC 2.1.3.3), encoded by kb|g.261693.CDS.672.
- H+ + ATP + N-Acetyl-L-glutamate ⇌ n-acetylglutamyl-phosphate + ADP in the cytosol_0. ATP:N-acetyl-L-glutamate 5-phosphotransferase (EC 2.7.2.8), encoded by kb|g.261693.CDS.304.
- n-acetylglutamyl-phosphate + NADPH → NADP + 2-Acetamido-5-oxopentanoate + Phosphate in the cytosol_0. N-Acetyl-L-glutamate-5-semialdehyde:NADP+ 5-oxidoreductase (EC 1.2.1.38), encoded by kb|g.261693.CDS.302.
- 4-Aminobutanal + NADP + H2O → 2 H+ + GABA + NADPH in the cytosol_0. 4-Aminobutyraldehyde:NAD+ oxidoreductase (EC 1.2.1.3), encoded by kb|g.261693.CDS.454 or kb|g.261693.CDS.455.
- 4-Aminobutanal + H2O + NAD → 2 H+ + NADH + GABA in the cytosol_0. 4-aminobutanal:NAD+ 1-oxidoreductase (EC 1.2.1.3), encoded by kb|g.261693.CDS.917 or (kb|g.261693.CDS.454 or kb|g.261693.CDS.455).
- H2O + Agmatine → Putrescine + Urea in the cytosol_0. Agmatine amidinohydrolase (EC 3.5.3.11), encoded by kb|g.261693.CDS.922.

Subsystem: Arginine and proline metabolism